# Cardiolipin Biosynthesis CL(i-16:0/i-16:0/i-19:0/i-22:0) (SMP0519181, PW546659)

Organism: Mus musculus
Category: Metabolite Pathway / Metabolic
Propagated by homology from PW467785

## Reactions among these elements
1. Dihydroxyacetone phosphate + NADH => Glycerol 3-phosphate + NAD; catalyst: Glycerol-3-phosphate dehydrogenase [NAD(+)], cytoplasmic (Gpd1)

## Proteins
Glycerol-3-phosphate dehydrogenase [NAD(+)], cytoplasmic (Gpd1, P13707); Glycerol-3-phosphate dehydrogenase [NAD(+)], cytoplasmic (Gpd1, Q5DTS5); 1-Acyl-sn-glycerol-3-phosphate acyltransferase epsilon (Agpat5, Q9D1E8); 1-acyl-sn-glycerol-3-phosphate acyltransferase epsilon (Agpat5, Q8CGN6); Phosphatidate cytidylyltransferase 2 (Cds2, Q99L43); Phosphatidate cytidylyltransferase 2 (Cds2, Q6NSU1); CDP-diacylglycerol--glycerol-3-phosphate 3-phosphatidyltransferase, mitochondrial (Pgs1, Q8BHF7); CDP-diacylglycerol--glycerol-3-phosphate 3-phosphatidyltransferase, mitochondrial (Pgs1, Q8R4R7); Phosphatidylglycerophosphatase and protein-tyrosine phosphatase 1 (Ptpmt1, Q66GT5); Phosphatidylglycerophosphatase and protein-tyrosine phosphatase 1 (Ptpmt1, Q9D622); Glycerol-3-phosphate acyltransferase; Cardiolipin synthase

## Genes in the diagram
Gpam, Crls1

## Metabolites
CDP-DG(i-16:0/i-16:0); CDP-DG(i-19:0/i-22:0); Coenzyme A; Cytidine monophosphate; Cytidine triphosphate; Dihydroxyacetone phosphate; Glycerol 3-phosphate; Hydrogen Ion; Isohexadecanoyl-CoA; NAD; NADH; PG(16:0/16:0); Phosphate; Pyrophosphate; Water

## Summary
Cardiolipin (CL) is an important component of the inner mitochondrial membrane where it constitutes about 20% of the total lipid composition. It is essential for the optimal function of numerous enzymes that are involved in mitochondrial energy metabolism (Wikipedia). Cardiolipin biosynthesis occurs mainly in the mitochondria, but there also exists an alternative synthesis route for CDP-diacylglycerol that takes place in the endoplasmic reticulum. This second route may supplement this pathway. All membrane-localized enzymes are coloured dark green in the image. First, dihydroxyacetone phosphate (or glycerone phosphate) from glycolysis is used by the cytosolic enzyme glycerol-3-phosphate dehydrogenase [NAD(+)] to synthesize sn-glycerol 3-phosphate. Second, the mitochondrial outer membrane enzyme glycerol-3-phosphate acyltransferase esterifies an acyl-group to the sn-1 position of sn-glycerol 3-phosphate to form 1-acyl-sn-glycerol 3-phosphate (lysophosphatidic acid or LPA). Third, the enzyme 1-acyl-sn-glycerol-3-phosphate acyltransferase converts LPA into phosphatidic acid (PA or 1,2-diacyl-sn-glycerol 3-phosphate) by esterifying an acyl-group to the sn-2 position of the glycerol backbone. PA is then transferred to the inner mitochondrial membrane to continue cardiolipin synthesis. Fourth, magnesium-dependent phosphatidate cytidylyltransferase catalyzes the conversion of PA into CDP-diacylglycerol. Fifth, CDP-diacylglycerol--glycerol-3-phosphate 3-phosphatidyltransferase synthesizes phosphatidylglycerophosphate (PGP). Sixth, phosphatidylglycerophosphatase and protein-tyrosine phosphatase dephosphorylates PGP to form phosphatidylglycerol (PG). Last, cardiolipin synthase catalyzes the synthesis of cardiolipin by transferring a phosphatidyl group from a second CDP-diacylglycerol to PG. It requires a divalent metal cation cofactor.

## References
PMID 3027100, PMID 3755721, PMID 3015943, PMID 1721057, PMID 16682971, PMID 16141072